P3_A11 (Mvgnu/glyclact), a genome-scale metabolic model of an organism or community that the file does not name: subsystems with one or two reactions
The model file names no subsystems; reactions are grouped by the subsystem or pathway that their identifiers have in BiGG, VMH, KEGG or MetaCyc, so a group may be only a fragment of its pathway.

Glycolysis
- 2-Dehydro-D-gluconate + ATP + 2 H+ → 6-Phospho-2-dehydro-D-gluconate + ADP in the cytosol. Dehydrogluconokinase (EC 2.7.1.13), encoded by BMIGEFGA_03244.
- 6-Phospho-2-dehydro-D-gluconate + NADPH ⇌ 6-Phospho-D-gluconate + 2 H+ + NADP+ in the cytosol. Phosphogluconate 2 dehydrogenase (EC 1.1.1.43), no gene assigned.

Benzoate degradation
- CoA + 3-Oxoadipyl-CoA → Acetyl-CoA + Succinyl-CoA in the cytosol. 3-oxoadipyl-CoA thiolase (EC 2.3.1.16, 2.3.1.174), encoded by BMIGEFGA_00780 or BMIGEFGA_01927.
- 4-Carboxymuconolactone + H+ → 5-Oxo-4,5-dihydrofuran-2-acetate + CO2 in the cytosol. 4 carboxymuconolactone decarboxylase (EC 4.1.1.44), no gene assigned.

Urea cycle and metabolism of amino groups
- 4-Aminobutanal + H2O + NADP+ ⇌ 4-Aminobutanoate + 2 H+ + NADPH in the cytosol. 4-Aminobutyraldehyde:NAD+ oxidoreductase (EC 1.2.1.3), encoded by BMIGEFGA_02470.

PHB byosynthesis
- Acetoacetyl-CoA + H+ + NADPH ⇌ (R)-3-Hydroxybutyryl-CoA + NADP+ in the cytosol. Acetoacetyl CoA reductase (EC 1.1.1.36), no gene assigned.

Secondary transporters
- 4-aminobenzoate-glutamate [extracellular space] + H+ [extracellular space] → 4-aminobenzoate-glutamate [cytosol] + H+ [cytosol]. ABG4t2, encoded by BMIGEFGA_02517.
- H+ [extracellular space] + D-Sorbitol [extracellular space] → H+ [cytosol] + D-Sorbitol [cytosol]. D sorbitol transport in via proton symport, encoded by BMIGEFGA_02296.

Energy Production and Conversion
- H+ + Pyruvate + Thiamine diphosphate → CO2 + Hydroxy ethyl Thiamin diphosphate in the cytosol. Acetolactate synthase (EC 2.2.1.6), no gene assigned.
- Glyceraldehyde 3-phosphate + NAD+ + Phosphate → 3-Phospho-D-glyceroyl phosphate + NADH + H+ in the cytosol. Glyceraldehyde-3-phosphate dehydrogenase, encoded by BMIGEFGA_01942.

Lipids
- NAD+ + Palmitoyl-CoA (n-C16:0CoA) ⇌ H+ + Trans-Hexadec-2-enoyl-CoA + NADH in the cytosol. Acyl-CoA dehydrogenase (hexadecanoyl-CoA), encoded by BMIGEFGA_03008.
- Acetyl-CoA + 17 H+ + 6 Malonyl CoA + 12 NADPH → 6 CO2 + 7 CoA + 5 H2O + 12 NADP+ + Tetradecanoate (n-C14:0) in the cytosol. B-ketoacyl synthetase (n-C14:0) (EC 2.3.1.41), encoded by BMIGEFGA_00458 and BMIGEFGA_03405.

Riboflavin metabolism
- FMN C17H19N4O9P + H2O → Phosphate + Riboflavin C17H20N4O6 in the cytosol. Acid phosphatase (FMN) (EC 3.1.3.102, 3.1.3.2), encoded by BMIGEFGA_00383 or BMIGEFGA_01335 or BMIGEFGA_02856 or BMIGEFGA_03972.

Selenoamino acid metabolism
- ATP + H+ + Selenate → Adenylylselenate + Diphosphate in the cytosol. Selenate adenylyltransferase (EC 2.7.7.4), no gene assigned.
- Adenylylselenate + ATP → 3'-Phosphoadenylylselenate + ADP + H+ in the cytosol. Adenylyl-selenate kinase (EC 2.7.1.25), no gene assigned.

aminophosphonate metabolism
- 2-Aminoethylphosphonate + Pyruvate → Phosphonoacetaldehyde + L-Alanine + H+ in the cytosol. 2 aminoethylphosphonate pyruvate transaminase (EC 2.6.1.37), no gene assigned.

Coenzymes and prosthetic groups
- 5-amino-1-(5-phospho-D-ribosyl)imidazole + H2O → 4-Amino-5-hydroxymethyl-2-methylpyrimidine + Glycolaldehyde + 0.5 O2 + Phosphate in the cytosol. 4 amino 5 hydroxymethyl 2 methylpyrimidine synthetase, encoded by BMIGEFGA_00305.

IMP Biosynthesis
- 5-amino-1-(5-phospho-D-ribosyl)imidazole + CO2 ⇌ 5-amino-1-(5-phospho-D-ribosyl)imidazole-4-carboxylate + H+ in the cytosol. Phosphoribosylaminoimidazole carboxylase (EC 4.1.1.21), encoded by BMIGEFGA_00434.

1 2 Propanediol Catabolism
- H+ + NADH + Propanal ⇌ NAD+ + 1-Propanol in the cytosol. Alcohol dehydrogenase Propanal (EC 1.1.1.1, 1.1.1.2, 1.1.1.202, 1.1.1.21, 1.1.1.51), encoded by BMIGEFGA_03784.

Other Amino Acid Metabolism
- Acetamide + H2O → Acetate + Ammonium in the cytosol. Amidase (EC 3.5.1.4), encoded by BMIGEFGA_03009.
- Choline + NAD+ → Betaine aldehyde + H+ + NADH in the cytosol. Choline dehydrogenase (EC 1.1.1.1), encoded by BMIGEFGA_00015 or BMIGEFGA_03784.

Alternate Carbon and Nitrogen source, Nucleotide Metabolism
- 3-Ureidoisobutyrate + H2O + 2 H+ → L-3-Amino-isobutanoate + CO2 + Ammonium in the cytosol. Beta ureidopropionase, encoded by BMIGEFGA_02068.

Pyrimidine metabolism
- N-Carbamoyl-beta-alanine + H2O + 2 H+ → Beta-Alanine + CO2 + Ammonium in the cytosol. Beta-ureidopropionase (EC 3.5.1.6), encoded by BMIGEFGA_02657.
- CTP + H2O + H+ → Ammonium + UTP in the cytosol. DCTP deaminase (EC 3.5.4.13), no gene assigned.

Aromatic Compound degradation
- Benzyl alcohol + NAD+ ⇌ Benzaldehyde + H+ + NADH in the cytosol. Benzyl alcohol dehydrogenase (EC 1.1.1.1, 1.1.1.21, 1.1.1.90), no gene assigned.
- 4-Hydroxy-benzyl alcohol [periplasm] + Menaquinone 8 [cytosol] → 4-Hydroxybenzaldehyde [periplasm] + Menaquinol 8 [cytosol]. P-cresol methylhydroxylase / 4-hydroxybenzyl alcohol dehydrogenase(membrane bound, enzyme), no gene assigned.

ROS Detoxification
- 2 Hydrogen peroxide → 2 H2O + O2 in the cytosol. Catalase (EC 1.11.1.21, 1.11.1.6), encoded by BMIGEFGA_01661 or BMIGEFGA_03740.
- 2 H+ + 2 Superoxide anion → Hydrogen peroxide + O2 in the cytosol. Superoxide dismutase (EC 1.15.1.1), encoded by BMIGEFGA_01760 or BMIGEFGA_03773.

Cell Envelope Biosynthesis, Cellulose Metabolism
- H2O [cytosol] + 4 UDPglucose [cytosol] → Cellulose (n=4 repeating units) [periplasm] + 4 H+ [cytosol] + 4 UDP [cytosol]. Cellulose synthase  UDP forming, encoded by BMIGEFGA_03440 and BMIGEFGA_03442 and BMIGEFGA_03443.
- Cellulose (n=4 repeating units) + H2O → 2 Cellobiose in the periplasm. Endo 1 4 D glucanase cellolose, encoded by BMIGEFGA_03441.

Cellulose Metabolism
- Cellobiose + Phosphate ⇌ D-Glucose 1-phosphate + D-Glucose in the cytosol. Cellobiose phosphorylase (EC 2.4.1.20), encoded by BMIGEFGA_02639.

Redox Metabolism
- Carboxymycobactin T (R=8 carbon, final carbon is carboxyl group) [cytosol] + Iron (Fe3+) [extracellular space] → Iron(III) chelated carboxymycobactin T (R=8 carbon, final carbon is carboxyl group) [cytosol]. CMCBTFL, encoded by BMIGEFGA_02799.
- Iron(III) chelated carboxymycobactin T (R=8 carbon, final carbon is carboxyl group) → Carboxymycobactin T (R=8 carbon, final carbon is carboxyl group) + Iron (Fe3+) + H+ in the cytosol. CMCBTFU, encoded by BMIGEFGA_02799.

Sulfite metabolism
- Hydrogen cyanide + Thiosulfate → H+ + Sulfite + Thiocyanate in the cytosol. Cyanide sulfurtransferase (EC 2.8.1.1), encoded by BMIGEFGA_01513 or BMIGEFGA_03183 or BMIGEFGA_03341 or BMIGEFGA_03536.

Membrane bioenergetics
- 2 H+ [cytosol] + Menaquinol 7 [cytosol] + 0.5 O2 [cytosol] → H2O [cytosol] + 2 H+ [extracellular space] + Menaquinone 7 [cytosol]. Menaquinol oxidase  71 protons, encoded by BMIGEFGA_03874.
- FMN C17H19N4O9P + H+ + NADPH → Flavin mononucleotide reduced C17H21N4O9P + NADP+ in the cytosol. FMN reductase  NADPH dependent, encoded by BMIGEFGA_01343.

Alternate Carbon and Nitrogen source, D Amino acids Metabolism
- FAD + H2O + D-Methionine → 2-keto-4-methylthiobutyrate + FADH2 + Ammonium in the cytosol. D Amino acid dehydrogenase  D met, no gene assigned.

Alternate Carbon and Nitrogen source, Ectoine Metabolism
- L-2,4-Diaminobutanoate + 2-Oxoglutarate + H+ ⇌ L-Aspartate 4-semialdehyde + L-Glutamate in the cytosol. DABA aminotransferase, no gene assigned.

Folate biosynthesis
- 4-aminobenzoate-glutamate + H2O + H+ ⇌ 4-Aminobenzoate + D-Glutamate in the cytosol. DACL, no gene assigned.
- Folate + 2 H+ + 2 NADH → 2 NAD+ + 5,6,7,8-Tetrahydrofolate in the cytosol. 5,6,7,8-Tetrahydrofolate:NAD+ oxidoreductase (EC 1.5.1.3), no gene assigned.

One carbon pool by folate
- 7,8-Dihydrofolate + H+ + NADH → NAD+ + 5,6,7,8-Tetrahydrofolate in the cytosol. Dihydrofolate reductase (NAD+) (EC 1.5.1.3), no gene assigned.

Phenylacetyl-CoA pathway
- 1,2-Dihydroxy-1,2-dihydrophenylacetyl-CoA + CoA + 2 H2O → (3S)-3-Hydroxyadipyl-CoA + Acetyl-CoA + Hydrogen + H+ in the cytosol. 1,2-Dihydroxy-1,2-dihydrophenylacetyl-CoA Hydratase/Isomerase/Ketothiolase complex, encoded by BMIGEFGA_01917 and BMIGEFGA_01924 and BMIGEFGA_01927.
- (3S)-3-Hydroxyadipyl-CoA → Hydrogen + 3-Oxoadipyl-CoA in the cytosol. 3-hydroxyadipyl-CoA dehydrogenase, encoded by BMIGEFGA_01923.

Methionine Salvage
- 2,3-diketo-5-methylthio-1-phosphopentane + H2O → 1,2-Dihydroxy-5-(methylthio)pent-1-en-3-one + Phosphate in the cytosol. Enolase-phosphatase E1 (EC 3.1.3.77), encoded by BMIGEFGA_02687.

Fatty acid activation
- ATP + CoA + Octanoate (n-C8:0) → AMP + Octanoyl-CoA (n-C8:0CoA) + Diphosphate in the cytosol. Fatty-acid--CoA ligase (octanoate) (EC 6.2.1.3), no gene assigned.

Methane metabolism
- Formate + NAD+ → CO2 + NADH in the cytosol. Formate dehydrogenase (EC 1.2.1.2), encoded by BMIGEFGA_00081 or BMIGEFGA_01705 or BMIGEFGA_03794 or BMIGEFGA_03800.

Phosphate and sulfur
- Ethanesulfonate + Flavin mononucleotide reduced C17H21N4O9P + O2 → Acetaldehyde + FMN C17H19N4O9P + H2O + H+ + Sulfite in the cytosol. FMN dependent monooxygenase  ethanesulfonate, no gene assigned.
- 3 H2O + Hydrogen sulfide + 3 NADP+ ⇌ 5 H+ + 3 NADPH + Sulfite in the cytosol. Sulfite reductase  NADPH2 (EC 1.8.1.2), encoded by BMIGEFGA_03042.

TCA cycle
- Fumarate + Menaquinol 6 → Menaquinone 6 + Succinate in the cytosol. FRD5 (EC 1.3.99.1), no gene assigned.

Vitamin B12 and protoheme metabolism
- Adenosyl cobinamide + GTP ⇌ Adenosyl cobinamide phosphate + GDP + H+ in the cytosol. GDOCBIK, no gene assigned.

Putative Transporters
- D-Glucarate [extracellular space] + H+ [extracellular space] → D-Glucarate [cytosol] + H+ [cytosol]. D-glucarate transport via proton symport, reversible, encoded by BMIGEFGA_02858.

Alternate Carbon, Ascorbate and Aldarate Metabolism
- D-Glucuronate + H2O + NAD+ ⇌ D-Glucarate + 2 H+ + NADH in the cytosol. Glucoronate dehydrogenase, no gene assigned.

Calvin cycle/Pentose phosphate pathway
- (R)-S-Lactoylglutathione ⇌ Reduced glutathione + Methylglyoxal in the cytosol. Glyoxalase I; Ni-dependent (EC 4.4.1.5), encoded by BMIGEFGA_02976.

Glutathione metabolism
- 2 Reduced glutathione + Hydrogen peroxide → Oxidized glutathione + 2 H2O in the cytosol. Glutathione peridoxase (EC 1.11.1.9), encoded by BMIGEFGA_01684 or BMIGEFGA_01884.

Nitrite metabolism
- 2 H+ + Hydroxylamine + NADH ⇌ H2O + NAD+ + Ammonium in the cytosol. Hydroxylamine reductase (EC 1.7.1.10, 1.7.99.1), encoded by BMIGEFGA_01368.

Diffusion
- Bicarbonate [extracellular space] ⇌ Bicarbonate [cytosol]. HCO3t, no gene assigned.

Tyrosine metabolism
- 2-Hydroxyhepta-2-4-dienedioate ⇌ 2-Oxohept-3-ene-1,7-dioate in the cytosol. 2-hydroxyhepta-2,4-diene-1,7-dioate isomerase, encoded by BMIGEFGA_00860.
- 2-Oxohept-3-ene-1,7-dioate + H2O → 2,4-Dihydroxyhept-2-enedioate in the cytosol. 2-oxo-hept-3-ene-1,7-dioate hydratase (EC 4.2.1.-), no gene assigned.

Aromatic Compounds Degradation, Toluene Pathway
- 4-Hydroxy-2-oxohexanoic acid → Propanal + Pyruvate in the cytosol. 4-hydroxy-2-oxopentanoate aldolase(p-xylene) (EC 4.1.2.n4, 4.1.3.39, 4.1.3.43), no gene assigned.

Energy Metabolism
- Hydrogen [cytosol] + 2 H+ [cytosol] + Menaquinone 8 [cytosol] → 2 H+ [extracellular space] + Menaquinol 8 [cytosol]. Hydrogenase (menaquinone8: 2 protons), encoded by BMIGEFGA_00671.

Inorganic polyphosphates metabolism
- H2O + Diphosphate → 2 Phosphate + H+ in the cytosol. Inorganic diphosphatase, encoded by BMIGEFGA_02040.

Amino acid metabolism: Valine, Leucine and Isoleucine biosynthesis
- (S)-2-Aceto-2-hydroxybutanoate → (R)-3-Hydroxy-3-methyl-2-oxopentanoate in the cytosol. Ketol-acid reductoisomerase, no gene assigned.
- (R)-3-Hydroxy-3-methyl-2-oxopentanoate + H+ + NADPH → (R)-2,3-Dihydroxy-3-methylpentanoate + NADP+ in the cytosol. Ketol-acid reductoisomerase, (R)-2,3-Dihydroxy-3-methylpentanoate forming, no gene assigned.

Fatty acid elongation
- Acetyl-CoA + 20 H+ + 7 Malonyl CoA + 14 NADPH → 7 CO2 + 8 CoA + 6 H2O + Hexadecanoate (n-C16:0) + 14 NADP+ in the cytosol. B-ketoacyl synthetase (palmitate, n-C16:0) (EC 2.3.1.41, 2.3.1.85), encoded by BMIGEFGA_00458 and BMIGEFGA_03405.

L-alpha-aminoadipic acid (L-AAA) biosynthesis
- 2-Oxoglutarate + L-Lysine ⇌ L 2 Aminoadipate 6 semialdehyde + L-Glutamate in the cytosol. R00457, no gene assigned.

Respiratory chain
- D-Lactate + Menaquinone 6 → Menaquinol 6 + Pyruvate in the cytosol. LDH D1, encoded by BMIGEFGA_01702.

Alternate Carbon
- D-Mannose ⇌ D-Glucose in the cytosol. Manose epimerase, no gene assigned.

Valine, leucine and isoleucine degradation
- 3-Methylbut-2-enoyl-CoA + ATP + Bicarbonate → 3-Methylglutaconyl-CoA + ADP + Phosphate + H+ in the cytosol. MCTC_1, encoded by BMIGEFGA_03864.
- 3-Methylglutaconyl-CoA + H2O ⇌ Hydroxymethylglutaryl CoA in the cytosol. Methylglutaconyl-CoA hydratase (EC 4.2.1.18), no gene assigned.

Inositol phosphate metabolism
- D-Glucose 6-phosphate → 1D-myo-Inositol 1-phosphate in the cytosol. Myo Inositol 1 phosphate synthase (EC 5.5.1.4), no gene assigned.

Inositol Metabolism
- CoA + Malonate semialdehyde + NAD+ → Acetyl-CoA + CO2 + NADH in the cytosol. Methylmalonate-semialdehyde dehydrogenase (malonic semialdehyde) (EC 1.2.1.18, 1.2.1.27), no gene assigned.

Propanoate metabolism
- CoA + (S)-Methylmalonate semialdehyde + NAD+ → CO2 + NADH + Propanoyl-CoA in the cytosol. (S)-Methylmalonate semialdehyde:NAD+ oxidoreductase (CoA-propanoylating) (EC 1.2.1.27), no gene assigned.
- FAD + Propanoyl-CoA ⇌ FADH2 + Propenoyl-CoA in the cytosol. PPNDH2, no gene assigned.

Lipid Metabolism
- H2O + NAD+ ⇌ AMP + NMN + 2 H+ in the cytosol. NAD diphosphatase, peroxisomal, encoded by BMIGEFGA_03151.

Other
- H+ + Ammonia ⇌ Ammonium in the cytosol. Ammomnium proton dissociation, spontaneous (no gene).

Biomass and maintenance functions
- ATP + H2O → ADP + H+ + Phosphate in the cytosol. Nucleoside-triphosphatase (ATP) (EC 3.6.1.15, 3.6.1.3, 3.6.1.5, 3.6.1.8, 3.6.3.1, 3.6.3.10, 3.6.3.11, 3.6.3.12, 3.6.3.14, 3.6.3.15, 3.6.3.16, 3.6.3.17, 3.6.3.18, 3.6.3.19, 3.6.3.2, 3.6.3.20, 3.6.3.21, 3.6.3.22, 3.6.3.23, 3.6.3.24, 3.6.3.25, 3.6.3.26, 3.6.3.27, 3.6.3.28, 3.6.3.29, 3.6.3.3, 3.6.3.30, 3.6.3.31, 3.6.3.32, 3.6.3.33, 3.6.3.34, 3.6.3.35, 3.6.3.36, 3.6.3.37, 3.6.3.38, 3.6.3.39, 3.6.3.4, 3.6.3.40, 3.6.3.41, 3.6.3.42, 3.6.3.43, 3.6.3.44, 3.6.3.46, 3.6.3.47, 3.6.3.48, 3.6.3.49, 3.6.3.5, 3.6.3.50, 3.6.3.51, 3.6.3.52, 3.6.3.53, 3.6.3.54, 3.6.3.6, 3.6.3.7, 3.6.3.8, 3.6.3.9, 3.6.4.1, 3.6.4.10, 3.6.4.11, 3.6.4.12, 3.6.4.13, 3.6.4.2, 3.6.4.3, 3.6.4.4, 3.6.4.5, 3.6.4.6, 3.6.4.7, 3.6.4.8, 3.6.4.9), encoded by BMIGEFGA_02382 or BMIGEFGA_03542 or BMIGEFGA_04131.
- ATP + H2O → ADP + H+ + Phosphate in the cytosol. ATP maintenance requirement (EC 3.6.1.15, 3.6.1.3, 3.6.1.5), no gene assigned.

Tryptophan metabolism
- 2 Oxoadipate + CoA + NAD+ → CO2 + Glutaryl-CoA mitochondria + NADH in the cytosol. ODH2E, no gene assigned.
- 2-Oxoglutarate + L-Tryptophan ⇌ L-Glutamate + Indolepyruvate in the cytosol. Tryptophan transaminase (EC 2.6.1.27), encoded by BMIGEFGA_02007 or BMIGEFGA_03638.

Phenylalanine metabolism
- H2O + O2 + Phenethylamine → Hydrogen peroxide + Ammonium + Phenylacetaldehyde in the cytosol. Phenethylamine oxidase (EC 1.4.3.21, 1.4.3.22, 1.4.3.4, 1.4.3.6), no gene assigned.
- Hydrogen + O2 + Phenylacetyl-CoA → 1,2-Dihydroxy-1,2-dihydrophenylacetyl-CoA in the cytosol. Phenylacetyl-CoA oxygenase/reductase, encoded by BMIGEFGA_01918 and BMIGEFGA_01919 and BMIGEFGA_01920 and BMIGEFGA_01921 and BMIGEFGA_01922.

Aromatic Compounds Degradation, Homogentisate pathway
- O2 + L-Phenylalanine + Tetrahydromonapterin → Dihydromonapterin + H2O + L-Tyrosine in the cytosol. L Phenylalanine tetrahydrobiopterinoxygen oxidoreductase  Tetrahydromonapterin, no gene assigned.

Purine metabolism (De novo)
- ATP + Glycine + 5-Phospho-beta-D-ribosylamine ⇌ ADP + N1-(5-Phospho-D-ribosyl)glycinamide + H+ + Phosphate in the cytosol. Phosphoribosylamine---glycine ligase (EC 6.3.4.13), no gene assigned.

Aromatic Compounds Degradation, Phenylacetyl CoA Catabolom
- H+ + Phenylpyruvate → CO2 + Phenylacetaldehyde in the cytosol. Phenylpyruvate decarboxylase (EC 4.1.1.-, 4.1.1.43), encoded by BMIGEFGA_00060.

Translation
- Alpha-D-Ribose 5-phosphate + Uracil → H2O + Pseudouridine 5 phosphate in the cytosol. Pseudouridylate synthase, encoded by BMIGEFGA_03826.

superoxide radicals degradation
- 2 H+ + 2 Superoxide anion → Hydrogen peroxide + O2 in the periplasm. Superoxide dismutase (EC 1.15.1.1), encoded by BMIGEFGA_01770.

Oxidoreduction of electron transfer metabolites
- H+ + NADPH + Succinyl-CoA ⇌ CoA + NADP+ + Succinic semialdehyde in the cytosol. Succinyl-coA reductase (NADPH) (EC 1.2.1.76), encoded by BMIGEFGA_01179.

Thiamine metabolism
- H2O + Thiamin → 4-Amino-5-hydroxymethyl-2-methylpyrimidine + 4-Methyl-5-(2-hydroxyethyl)-thiazole + H+ in the cytosol. Thiaminase (EC 3.5.99.2), no gene assigned.

UREA CYCLE
- H2O + 2 H+ + Urea → CO2 + 2 Ammonium in the cytosol. Urease (EC 3.5.1.5), encoded by (BMIGEFGA_00973 and BMIGEFGA_00974 and BMIGEFGA_00975) or (BMIGEFGA_00972 and BMIGEFGA_00977 and BMIGEFGA_00978 and BMIGEFGA_00979).

Nucleotides and nucleic acids
- 2 H2O + O2 + Urate → Allantoin + CO2 + Hydrogen peroxide in the cytosol. Uricase (EC 1.7.3.3), no gene assigned.